ANDROGEN AND ESTROGEN SYNTHESIS AND METABOLISM in Homo sapiens
Subsystem of Generic genome-scale metabolic model of Homo sapiens (vttresearch/Comp2GPR), a genome-scale metabolic model of Homo sapiens. It holds 53 reactions and 56 genes.
The model file names no subsystems; reactions are grouped by the subsystem or pathway that their identifiers have in BiGG, VMH, KEGG or MetaCyc, so a group may be only a fragment of its pathway.

1. cytochrome P450 (pregnenolone), EC 1.14.14.19
   H+ + NADPH + O2 + pregnenolone → 17alpha-hydroxypregnenolone + H2O + NADP+  (cytosol)
   Genes: CYP17A1
   Evidence: PMID 10406467

2. cytochrome P450 (17alpha-hydroxypregnenolone), EC 1.14.14.32
   17alpha-hydroxypregnenolone + 2 H+ + 2 NADPH + O2 → acetaldehyde + dehydroepiandrosterone + 2 H2O + 2 NADP+  (cytosol)
   Genes: CYP17A1
   Evidence: PMID 10406467, 9536209

3. dehydroepiandrosterone:NAD+ oxidoreductase, EC 1.1.1.145
   dehydroepiandrosterone + NAD+ → 5-androstene-3,17-dione + H+ + NADH  (cytosol)
   Genes: HSD3B1 or HSD3B2

4. steroid Delta-isomerase (5-androstene-3,17-dione), EC 5.3.3.1
   5-androstene-3,17-dione + H+ + NAD+ → 4-androstene-3,17-dione + NADH  (cytosol)
   Genes: HSD3B1 or HSD3B2
   Evidence: PMID 2243100, 9536209

5. sulfotransferase (17alpha-hydroxypregnenolone), EC 2.8.2.2
   17alpha-hydroxypregnenolone + PAPS → 17alpha-hydroxypregnenolone sulfate + H+ + PAP  (cytosol)
   Genes: SULT2B1
   Evidence: PMID 1606923, 10049998

6. 17alpha-Hydroxypregnenolone:NAD+ 3-oxidoreductase, EC 1.1.1.145
   17alpha-hydroxypregnenolone + NAD+ → H+ + NADH + pregn-5-ene-3,20-dione-17-ol  (cytosol)
   Genes: HSD3B1 or HSD3B2
   Evidence: PMID 2243100, 2770297, 1944309, 12832414

7. steroid Delta-isomerase (pregn-5-ene-3,20-dione-17-ol), EC 5.3.3.1
   pregn-5-ene-3,20-dione-17-ol → 17alpha-hydroxyprogesterone  (cytosol)
   Genes: HSD3B1 or HSD3B2
   Evidence: PMID 2243100

8. cytochrome P450 (pregnenolone), EC 1.14.14.19
   H+ + NADPH + O2 + pregnenolone → 17alpha-hydroxypregnenolone + H2O + NADP+  (endoplasmic reticulum)
   Genes: CYP17A1

9. dehydroepiandrosterone:NAD+ oxidoreductase, EC 1.1.1.145
   dehydroepiandrosterone + NAD+ → 5-androstene-3,17-dione + H+ + NADH  (endoplasmic reticulum)
   Genes: HSD3B1 or HSD3B2

10. steroid Delta-isomerase (5-androstene-3,17-dione), EC 5.3.3.1
   5-androstene-3,17-dione + H+ + NAD+ → 4-androstene-3,17-dione + NADH  (endoplasmic reticulum)
   Genes: HSD3B1 or HSD3B2
   Evidence: PMID 2243100, 9536209

11. 3beta-Hydroxysteroid:NADP+ oxidoreductase, EC 1.1.1.50
   5-alpha-dihydrotestosterone + H+ + NADPH ⇌ 5alpha-androstane-3alpha,17beta-diol + NADP+  (cytosol)
   Genes: AKR1C4
   Evidence: PMID 11134149, 10487690

12. steroid sulfatase (androsterone sulfate), EC 3.1.6.2
   androsterone sulfate + H2O ⇌ androsterone + H+ + sulfate  (cytosol)
   Genes: STS
   Evidence: PMID 2969800

13. steroid sulfatase (5-alpha-dihydrotestosterone), EC 3.1.6.2
   5-alpha-dihydrotestosterone + H+ + sulfate ⇌ 5alpha-dihydrotestosterone-sulfate + H2O  (cytosol)
   Genes: STS
   Evidence: PMID 11886493

14. 3beta-hydroxy-Delta(5)-steroid dehydrogenase (5-alpha-dihydrotestosterone), EC 1.1.1.145
   5-alpha-dihydrotestosterone + NADH ⇌ androstenediol + H+ + NAD+  (cytosol)
   Genes: HSD3B1 or HSD3B2
   Evidence: PMID 11134149, 10487690

15. 3beta-hydroxy-Delta(5)-steroid dehydrogenase (5-alpha-dihydrotestosterone), EC 1.1.1.145
   5-alpha-dihydrotestosterone + NADH ⇌ androstenediol + H+ + NAD+  (endoplasmic reticulum)
   Genes: HSD3B1 or HSD3B2
   Evidence: PMID 11134149, 10487690

16. unspecific monooxygenase (estradiol-17beta), EC 1.14.14.1
   estradiol-17beta + H+ + NADPH + O2 → 2-hydroxyestradiol-17beta + H2O + NADP+  (cytosol)
   Genes: (CYP1A1 and CYP2C9 and CYP2C8 and POR) or CYP3A43 or CYP2D6 or CYP3A5 or CYP2C18 or CYP2E1 or CYP2J2 or CYP19A1 or CYP1B1 or CYP1A2 or CYP4B1 or CYP3A4 or CYP3A7 or CYP2C19 or CYP2S1 or CYP4F11 or CYP4Z1 or CYP4F12 or CYP2B6 or CYP2F1 or CYP2A13 or CYP2A7 or CYP2A6
   Evidence: PMID 9380738

17. catechol O-methyltransferase (2-hydroxyestradiol-17beta), EC 2.1.1.6
   2-hydroxyestradiol-17beta + SAM ⇌ 2-methoxyestradiol-17beta + H+ + SAH  (cytosol)
   Genes: COMT or LRRC51
   Evidence: PMID 11559542

18. unspecific monooxygenase (estradiol-17beta), EC 1.14.14.1
   estradiol-17beta + H+ + NADPH + O2 → 2-hydroxyestradiol-17beta + H2O + NADP+  (endoplasmic reticulum)
   Genes: (CYP1A1 and CYP2C9 and CYP2C8 and POR) or CYP3A43 or CYP2D6 or CYP3A5 or CYP2E1 or CYP19A1 or CYP1B1 or CYP1A2 or CYP4B1 or CYP2U1 or CYP3A4 or CYP3A7 or CYP2C19 or CYP2S1 or CYP4F11 or CYP4Z1 or CYP4F12 or CYP4F8 or CYP2B6 or CYP2F1 or CYP2A13 or CYP2A7 or CYP2A6
   Evidence: PMID 9380738

19. cytochrome P450 (estradiol-17beta), EC 1.14.14.55
   estradiol-17beta + H+ + NADPH + O2 → 4-hydroxy-17beta-estradiol + H2O + NADP+  (cytosol)
   Genes: CYP3A4
   Evidence: PMID 1449532, 9380738, 9380738, 1449532, 1449532, 9380738, 9380738, 1449532

20. cytochrome P450 (estradiol-17beta), EC 1.14.14.55
   estradiol-17beta + H+ + NADPH + O2 → 4-hydroxy-17beta-estradiol + H2O + NADP+  (endoplasmic reticulum)
   Genes: CYP3A4
   Evidence: PMID 1449532, 9380738, 9380738, 1449532, 1449532, 9380738, 9380738, 1449532

21. cytochrome P450 (estrone), EC 1.14.14.55
   estrone + H+ + NADPH + O2 → 4-hydroxyestrone + H2O + NADP+  (cytosol)
   Genes: CYP3A4
   Evidence: PMID 9380738, 1449532, 9380738, 9380738, 9380738, 1449532, 1449532, 1449532

22. catechol O-methyltransferase (4-hydroxyestrone), EC 2.1.1.6
   4-hydroxyestrone + SAM ⇌ 4-methoxyestrone + H+ + SAH  (cytosol)
   Genes: COMT or LRRC51
   Evidence: PMID 9380738, 11559542, 11559542, 11559542, 9380738, 11559542, 9380738, 9380738

23. cytochrome P450 (estrone), EC 1.14.14.55
   estrone + H+ + NADPH + O2 → 4-hydroxyestrone + H2O + NADP+  (lysosome)
   Genes: CYP3A4
   Evidence: PMID 9380738, 1449532, 9380738, 9380738, 9380738, 1449532, 1449532, 1449532

24. cytochrome P450 (estrone), EC 1.14.14.55
   estrone + H+ + NADPH + O2 → 4-hydroxyestrone + H2O + NADP+  (endoplasmic reticulum)
   Genes: CYP3A4
   Evidence: PMID 9380738, 1449532, 9380738, 9380738, 9380738, 1449532, 1449532, 1449532

25. unspecific monooxygenase (estrone), EC 1.14.14.1
   estrone + H+ + NADPH + O2 → 16alpha-hydroxyestrone + H2O + NADP+  (cytosol)
   Genes: (CYP1A1 and CYP2C9 and CYP2C8 and POR) or CYP3A43 or CYP2D6 or CYP3A5 or CYP2E1 or CYP2J2 or CYP19A1 or CYP1B1 or CYP1A2 or CYP4B1 or CYP2U1 or CYP3A4 or CYP3A7 or CYP2C19 or CYP2S1 or CYP4F11 or CYP4F8 or CYP2B6 or CYP2F1 or CYP2A13 or CYP2A7 or CYP2A6
   Evidence: PMID 12038704, 10337002

26. unspecific monooxygenase (estrone), EC 1.14.14.1
   estrone + H+ + NADPH + O2 → 16alpha-hydroxyestrone + H2O + NADP+  (endoplasmic reticulum)
   Genes: (CYP1A1 and CYP2C9 and CYP2C8 and POR) or CYP3A43 or CYP2D6 or CYP3A5 or CYP2C18 or CYP2E1 or CYP2J2 or CYP19A1 or CYP1B1 or CYP1A2 or CYP4B1 or CYP3A4 or CYP3A7 or CYP2C19 or CYP2S1 or CYP4F11 or CYP4Z1 or CYP2B6 or CYP2F1 or CYP2A13 or CYP2A7 or CYP2A6
   Evidence: PMID 12038704, 10337002

27. cytochrome P450 (estrone), EC 1.14.14.55
   estrone + H+ + NADPH + O2 → 2-hydroxyestrone + H2O + NADP+  (cytosol)
   Genes: CYP3A4
   Evidence: PMID 9380738, 1449532, 9380738, 1449532, 9380738, 1449532, 9380738, 1449532

28. S-adenosyl-L-methionine:2-Hydroxyestrone O-methyltransferase, EC 2.1.1.6
   2-hydroxyestrone + SAM ⇌ 2-methoxyestrone + H+ + SAH  (cytosol)
   Genes: COMT or LRRC51
   Evidence: PMID 11559542, 9380738, 11559542, 9380738, 9380738, 11559542, 11559542, 9380738

29. catechol O-methyltransferase (2-hydroxy-3-methoxyestrone), EC 2.1.1.6
   2-hydroxy-3-methoxyestrone + H+ + SAH ⇌ 2-hydroxyestrone + SAM  (cytosol)
   Genes: COMT or LRRC51
   Evidence: PMID 9380738, 9380738, 11559542, 11559542, 9380738, 9380738, 11559542, 11559542

30. cytochrome P450 (estrone), EC 1.14.14.55
   estrone + H+ + NADPH + O2 → 2-hydroxyestrone + H2O + NADP+  (lysosome)
   Genes: CYP3A4
   Evidence: PMID 9380738, 1449532, 9380738, 1449532, 9380738, 1449532, 9380738, 1449532

31. cytochrome P450 (estrone), EC 1.14.14.55
   estrone + H+ + NADPH + O2 → 2-hydroxyestrone + H2O + NADP+  (endoplasmic reticulum)
   Genes: CYP3A4
   Evidence: PMID 9380738, 1449532, 9380738, 1449532, 9380738, 1449532, 9380738, 1449532

32. S-adenosyl-L-methionine:2-Hydroxyestrone O-methyltransferase, EC 2.1.1.6
   2-hydroxyestrone + SAM ⇌ 2-methoxyestrone + H+ + SAH  (endoplasmic reticulum)
   Genes: COMT or LRRC51
   Evidence: PMID 11559542, 9380738, 11559542, 9380738, 9380738, 11559542, 11559542, 9380738

33. glutathione transferase (4-hydroxyestrone-2-S-glutathione), EC 2.5.1.18
   4-hydroxyestrone-2-S-glutathione ⇌ estrone-3,4-quinone + GSH  (cytosol)
   Genes: MGST1 or GSTO2 or GSTP1 or MGST2 or GSTZ1 or GSTT2B or GSTM1 or GSTM5 or GSTM3 or MGST3 or GSTO1 or HPGDS or GSTM4 or GSTA4 or GSTA3 or GSTA5 or GSTK1 or GSTM2 or GSTA1 or GSTA2
   Evidence: PMID 9380738, 12119004, 12119004, 12119004, 9380738, 12119004, 9380738, 9380738

34. glutathione transferase (17beta-estradiol-3,4-quinone), EC 2.5.1.18
   17beta-estradiol-3,4-quinone + GSH ⇌ 4-hydroxy-17beta-estradiol-2-S-glutathione  (cytosol)
   Genes: MGST1 or GSTO2 or GSTP1 or MGST2 or GSTZ1 or GSTT2B or GSTM1 or GSTM5 or GSTM3 or MGST3 or GSTO1 or HPGDS or GSTM4 or GSTA4 or GSTA3 or GSTA5 or GSTK1 or GSTM2 or GSTA1 or GSTA2
   Evidence: PMID 12119004, 9380738, 9380738, 12119004, 9380738, 12119004, 9380738, 12119004

35. glutathione transferase (17beta-estradiol-2,3-quinone), EC 2.5.1.18
   17beta-estradiol-2,3-quinone + GSH ⇌ 2-hydroxy-17beta-estradiol-4-S-glutathione  (cytosol)
   Genes: MGST1 or GSTO2 or GSTP1 or MGST2 or GSTZ1 or GSTT2B or GSTM1 or GSTM5 or GSTM3 or MGST3 or GSTO1 or HPGDS or GSTM4 or GSTA4 or GSTA3 or GSTA5 or GSTK1 or GSTM2 or GSTA1 or GSTA2
   Evidence: PMID 9705753

36. glutathione transferase (17beta-estradiol-2,3-quinone), EC 2.5.1.18
   17beta-estradiol-2,3-quinone + GSH ⇌ 2-hydroxy-17beta-estradiol-1-S-glutathione  (cytosol)
   Genes: MGST1 or GSTO2 or GSTP1 or MGST2 or GSTZ1 or GSTT2B or GSTM1 or GSTM5 or GSTM3 or MGST3 or GSTO1 or HPGDS or GSTM4 or GSTA4 or GSTA3 or GSTA5 or GSTK1 or GSTM2 or GSTA1 or GSTA2
   Evidence: PMID 9380738

37. glutathione transferase (4-hydroxyestrone-2-S-glutathione), EC 2.5.1.18
   4-hydroxyestrone-2-S-glutathione ⇌ estrone-3,4-quinone + GSH  (mitochondria)
   Genes: MGST1 or GSTO2 or GSTP1 or MGST2 or GSTZ1 or GSTT2B or GSTM1 or GSTM5 or GSTM3 or MGST3 or GSTO1 or HPGDS or GSTM4 or GSTA4 or GSTA3 or GSTA5 or GSTK1 or GSTM2 or GSTA1 or GSTA2
   Evidence: PMID 9380738, 12119004, 12119004, 12119004, 9380738, 12119004, 9380738, 9380738

38. glutathione transferase (17beta-estradiol-3,4-quinone), EC 2.5.1.18
   17beta-estradiol-3,4-quinone + GSH ⇌ 4-hydroxy-17beta-estradiol-2-S-glutathione  (mitochondria)
   Genes: MGST1 or GSTO2 or GSTP1 or MGST2 or GSTZ1 or GSTT2B or GSTM1 or GSTM5 or GSTM3 or MGST3 or GSTO1 or HPGDS or GSTM4 or GSTA4 or GSTA3 or GSTA5 or GSTK1 or GSTM2 or GSTA1 or GSTA2
   Evidence: PMID 12119004, 9380738, 9380738, 12119004, 9380738, 12119004, 9380738, 12119004

39. glutathione transferase (17beta-estradiol-2,3-quinone), EC 2.5.1.18
   17beta-estradiol-2,3-quinone + GSH ⇌ 2-hydroxy-17beta-estradiol-4-S-glutathione  (mitochondria)
   Genes: MGST1 or GSTO2 or GSTP1 or MGST2 or GSTZ1 or GSTT2B or GSTM1 or GSTM5 or GSTM3 or MGST3 or GSTO1 or HPGDS or GSTM4 or GSTA4 or GSTA3 or GSTA5 or GSTK1 or GSTM2 or GSTA1 or GSTA2
   Evidence: PMID 9705753

40. glutathione transferase (17beta-estradiol-2,3-quinone), EC 2.5.1.18
   17beta-estradiol-2,3-quinone + GSH ⇌ 2-hydroxy-17beta-estradiol-1-S-glutathione  (mitochondria)
   Genes: MGST1 or GSTO2 or GSTP1 or MGST2 or GSTZ1 or GSTT2B or GSTM1 or GSTM5 or GSTM3 or MGST3 or GSTO1 or HPGDS or GSTM4 or GSTA4 or GSTA3 or GSTA5 or GSTK1 or GSTM2 or GSTA1 or GSTA2
   Evidence: PMID 9380738

41. glutathione transferase (4-hydroxyestrone-2-S-glutathione), EC 2.5.1.18
   4-hydroxyestrone-2-S-glutathione ⇌ estrone-3,4-quinone + GSH  (endoplasmic reticulum)
   Genes: MGST1 or GSTO2 or GSTP1 or MGST2 or GSTZ1 or GSTT2B or GSTM1 or GSTM5 or GSTM3 or MGST3 or GSTO1 or HPGDS or GSTM4 or GSTA4 or GSTA3 or GSTA5 or GSTK1 or GSTM2 or GSTA1 or GSTA2
   Evidence: PMID 9380738, 12119004, 12119004, 12119004, 9380738, 12119004, 9380738, 9380738

42. glutathione transferase (17beta-estradiol-3,4-quinone), EC 2.5.1.18
   17beta-estradiol-3,4-quinone + GSH ⇌ 4-hydroxy-17beta-estradiol-2-S-glutathione  (endoplasmic reticulum)
   Genes: MGST1 or GSTO2 or GSTP1 or MGST2 or GSTZ1 or GSTT2B or GSTM1 or GSTM5 or GSTM3 or MGST3 or GSTO1 or HPGDS or GSTM4 or GSTA4 or GSTA3 or GSTA5 or GSTK1 or GSTM2 or GSTA1 or GSTA2
   Evidence: PMID 12119004, 9380738, 9380738, 12119004, 9380738, 12119004, 9380738, 12119004

43. glutathione transferase (17beta-estradiol-2,3-quinone), EC 2.5.1.18
   17beta-estradiol-2,3-quinone + GSH ⇌ 2-hydroxy-17beta-estradiol-4-S-glutathione  (endoplasmic reticulum)
   Genes: MGST1 or GSTO2 or GSTP1 or MGST2 or GSTZ1 or GSTT2B or GSTM1 or GSTM5 or GSTM3 or MGST3 or GSTO1 or HPGDS or GSTM4 or GSTA4 or GSTA3 or GSTA5 or GSTK1 or GSTM2 or GSTA1 or GSTA2
   Evidence: PMID 9705753

44. glutathione transferase (17beta-estradiol-2,3-quinone), EC 2.5.1.18
   17beta-estradiol-2,3-quinone + GSH ⇌ 2-hydroxy-17beta-estradiol-1-S-glutathione  (endoplasmic reticulum)
   Genes: MGST1 or GSTO2 or GSTP1 or MGST2 or GSTZ1 or GSTT2B or GSTM1 or GSTM5 or GSTM3 or MGST3 or GSTO1 or HPGDS or GSTM4 or GSTA4 or GSTA3 or GSTA5 or GSTK1 or GSTM2 or GSTA1 or GSTA2
   Evidence: PMID 9380738

45. glutathione transferase (4-hydroxyestrone-2-S-glutathione), EC 2.5.1.18
   4-hydroxyestrone-2-S-glutathione ⇌ estrone-3,4-quinone + GSH  (peroxisome)
   Genes: MGST1 or GSTO2 or GSTP1 or MGST2 or GSTZ1 or GSTT2B or GSTM1 or GSTM5 or GSTM3 or MGST3 or GSTO1 or HPGDS or GSTM4 or GSTA4 or GSTA3 or GSTA5 or GSTK1 or GSTM2 or GSTA1 or GSTA2
   Evidence: PMID 9380738, 12119004, 12119004, 12119004, 9380738, 12119004, 9380738, 9380738

46. glutathione transferase (17beta-estradiol-3,4-quinone), EC 2.5.1.18
   17beta-estradiol-3,4-quinone + GSH ⇌ 4-hydroxy-17beta-estradiol-2-S-glutathione  (peroxisome)
   Genes: MGST1 or GSTO2 or GSTP1 or MGST2 or GSTZ1 or GSTT2B or GSTM1 or GSTM5 or GSTM3 or MGST3 or GSTO1 or HPGDS or GSTM4 or GSTA4 or GSTA3 or GSTA5 or GSTK1 or GSTM2 or GSTA1 or GSTA2
   Evidence: PMID 12119004, 9380738, 9380738, 12119004, 9380738, 12119004, 9380738, 12119004

47. glutathione transferase (17beta-estradiol-2,3-quinone), EC 2.5.1.18
   17beta-estradiol-2,3-quinone + GSH ⇌ 2-hydroxy-17beta-estradiol-4-S-glutathione  (peroxisome)
   Genes: MGST1 or GSTO2 or GSTP1 or MGST2 or GSTZ1 or GSTT2B or GSTM1 or GSTM5 or GSTM3 or MGST3 or GSTO1 or HPGDS or GSTM4 or GSTA4 or GSTA3 or GSTA5 or GSTK1 or GSTM2 or GSTA1 or GSTA2
   Evidence: PMID 9705753

48. glutathione transferase (17beta-estradiol-2,3-quinone), EC 2.5.1.18
   17beta-estradiol-2,3-quinone + GSH ⇌ 2-hydroxy-17beta-estradiol-1-S-glutathione  (peroxisome)
   Genes: MGST1 or GSTO2 or GSTP1 or MGST2 or GSTZ1 or GSTT2B or GSTM1 or GSTM5 or GSTM3 or MGST3 or GSTO1 or HPGDS or GSTM4 or GSTA4 or GSTA3 or GSTA5 or GSTK1 or GSTM2 or GSTA1 or GSTA2
   Evidence: PMID 9380738

49. 3Beta-Hydroxy-Delta5-Steroid Dehydrogenase, EC 1.1.1.145
   androstenediol + H+ + NAD+ ⇌ 5-alpha-dihydrotestosterone + NADH  (mitochondria)
   Genes: HSD3B1 or HSD3B2
   Evidence: PMID 10487690, 11134149

50. Steryl-Sulfatase, EC 3.1.6.2
   5-alpha-dihydrotestosterone + H+ + sulfate ⇌ 5alpha-dihydrotestosterone-sulfate + H2O  (lysosome)
   Genes: STS
   Evidence: PMID 11886493

51. Steryl-Sulfatase, EC 3.1.6.2
   5-alpha-dihydrotestosterone + H+ + sulfate ⇌ 5alpha-dihydrotestosterone-sulfate + H2O  (endoplasmic reticulum)
   Genes: STS
   Evidence: PMID 11886493

52. Steryl-Sulfatase, EC 3.1.6.2
   androsterone + H+ + sulfate ⇌ androsterone sulfate + H2O  (lysosome)
   Genes: STS
   Evidence: PMID 2969800

53. Steryl-Sulfatase, EC 3.1.6.2
   androsterone + H+ + sulfate ⇌ androsterone sulfate + H2O  (endoplasmic reticulum)
   Genes: STS
   Evidence: PMID 2969800